GCA_013393365.1 (dienerlab/2026_strain_course): indole-3-acetate biosynthesis IV (bacteria)
Organism: an organism or community that the file does not name
8 reactions and 1 gene.

1. Acetamide amidohydrolase (rxn00231_c0), EC 3.5.1.4
   H2O + Acetamide -> NH3 + Acetate  (cytosol)
   Genes: AP022321_1_829

2. 2-phenylacetamide amidohydrolase (rxn01843_c0), EC 3.5.1.4
   H2O + H+ + 2-Phenylacetamide -> NH3 + PACT  (cytosol)
   Genes: AP022321_1_829

3. Indole-3-acetamide amidohydrolase (rxn02222_c0), EC 3.5.1.4
   H2O + Indole-3-acetamide -> NH3 + Indoleacetate  (cytosol)
   Genes: AP022321_1_829

4. 4-Guanidinobutanamide amidohydrolase (rxn02275_c0), EC 3.5.1.4
   H2O + 4-Guanidinobutanamide -> NH3 + 4-Guanidinobutanoate  (cytosol)
   Genes: AP022321_1_829

5. AMID5 (rxn03839_c0), EC 3.5.1.4
   H2O + Acrylamide -> NH3 + Acrylate  (cytosol)
   Genes: AP022321_1_829

6. Acylamide aminohydrolase (rxn03869_c0), EC 3.5.1.4
   H2O + Benzamide -> NH3 + Benzoate  (cytosol)
   Genes: AP022321_1_829

7. Monocarboxylic acid amide amidohydrolase (rxn06522_c0), EC 3.5.1.4
   H2O + Monocarboxylic acid amide -> NH3 + Carboxylic acid  (cytosol)
   Genes: AP022321_1_829

8. Nicotinamidase (rxn38279_c0), EC 3.5.1.4
   H2O + Nicotinamide -> NH3 + Niacin  (cytosol)
   Genes: AP022321_1_829